blankName (MetNetComp/sbml2escher): Glycosphingolipid biosynthesis-ganglio series
Organism: Homo sapiens
37 reactions and 25 genes.

reaction | equation | compartment | EC | gene rule | PMID
MAR00815 | LacCer pool + UDP-N-acetyl-D-galactosamine → GA2 + H+ + UDP | cytosol | 2.4.1.92 | B4GALNT1 | -
MAR00816 | GA2 + UDP-galactose → GA1 + H+ + UDP | cytosol | 2.4.1.62 | B3GALT4 | -
MAR00817 | CMP-N-acetylneuraminate + GA1 → CMP + GM1b + H+ | cytosol | 2.4.99.4 | ST3GAL1 or ST3GAL4 or ST3GAL2 | -
MAR00822 | CMP-N-acetylneuraminate + GM1b → CMP + GD1c + H+ | cytosol | 2.4.99.- | ST8SIA5 | -
MAR00823 | CMP-N-acetylneuraminate + GM1b → CMP + GD1a + H+ | cytosol | 2.4.99.-, 2.4.99.7 | ST6GALNAC5 or ST6GALNAC4 or ST6GALNAC6 or ST6GALNAC3 | -
MAR00838 | GD1a + H2O → GM1 + N-acetylneuraminate | cytosol | 3.2.1.18 | NEU2 or NEU3 or NEU4 or NEU1 | -
MAR00830 | GM1 + H2O → galactose + GM2 | cytosol | 3.2.1.23 | LCT and GLB1L and GLB1 and TMPPE | -
MAR00828 | GM2 + H2O → GM3 + N-acetylgalactosamine | cytosol | 3.2.1.52 | HEXB or HEXD or HEXA | -
MAR00825 | GM3 + H2O → LacCer pool + N-acetylneuraminate | cytosol | 3.2.1.18 | NEU2 or NEU3 or NEU4 or NEU1 | -
MAR00824 | CMP-N-acetylneuraminate + LacCer pool → CMP + GM3 + H+ | cytosol | 2.4.99.9 | ST3GAL5 | -
MAR00827 | GM3 + UDP-N-acetyl-D-galactosamine → GM2 + H+ + UDP | cytosol | 2.4.1.92 | B4GALNT1 | -
MAR00829 | GM2 + UDP-galactose → GM1 + H+ + UDP | cytosol | 2.4.1.62 | B3GALT4 | -
MAR00837 | CMP-N-acetylneuraminate + GM1 → CMP + GD1a + H+ | cytosol | 2.4.99.4 | ST3GAL1 or ST3GAL4 or ST3GAL2 | -
MAR00839 | CMP-N-acetylneuraminate + GD1a → CMP + GT1a + H+ | cytosol | 2.4.99.- | ST8SIA5 | -
MAR00854 | CMP-N-acetylneuraminate + GT1a → CMP + GQ1b + H+ | cytosol | 2.4.99.8 | ST8SIA1 | -
MAR00847 | GQ1b + H2O → GT1b + N-acetylneuraminate | cytosol | 3.2.1.18 | NEU2 or NEU3 or NEU4 or NEU1 | -
MAR00845 | GT1b + H2O → GD1b + N-acetylneuraminate | cytosol | 3.2.1.18 | NEU2 or NEU3 or NEU4 or NEU1 | -
MAR00844 | CMP-N-acetylneuraminate + GD1b → CMP + GT1b + H+ | cytosol | 2.4.99.4 | ST3GAL1 or ST3GAL4 or ST3GAL2 | -
MAR00846 | CMP-N-acetylneuraminate + GT1b → CMP + GQ1b + H+ | cytosol | 2.4.99.- | ST8SIA5 | -
MAR00848 | CMP-N-acetylneuraminate + GT1b → CMP + GQ1balpha + H+ | cytosol | 2.4.99.- | ST6GALNAC6 | -
MAR00840 | CMP-N-acetylneuraminate + GD1a → CMP + GT1aalpha + H+ | cytosol | 2.4.99.- | ST6GALNAC6 | -
MAR00853 | CMP-N-acetylneuraminate + GD1a → CMP + GT1b + H+ | cytosol | 2.4.99.8 | ST8SIA1 | -
MAR00852 | CMP-N-acetylneuraminate + GM1 → CMP + GD1b + H+ | cytosol | 2.4.99.8 | ST8SIA1 | -
MAR00850 | GM2 + H2O → GA2 + N-acetylneuraminate | cytosol | 3.2.1.18 | NEU2 or NEU3 or NEU4 or NEU1 | -
MAR00821 | GA2 + H2O → LacCer pool + N-acetylgalactosamine | cytosol | 3.2.1.52 | HEXB or HEXD or HEXA | -
MAR00928 | LacCer pool + PAPS ⇌ lactosylceramide sulfate + PAP | cytosol | 2.8.2.11 | GAL3ST1 | 1330860, 1330860, 1330860, 1330860
MAR00849 | CMP-N-acetylneuraminate + GA2 → CMP + GM2 + H+ | cytosol | 2.4.99.9 | ST6GALNAC2 or ST3GAL5 | -
MAR00851 | CMP-N-acetylneuraminate + GM2 → CMP + GD2 + H+ | cytosol | 2.4.99.8 | ST8SIA1 | -
MAR00843 | GD2 + UDP-galactose → GD1b + H+ + UDP | cytosol | 2.4.1.62 | B3GALT4 | -
MAR00841 | CMP-N-acetylneuraminate + GM3 → CMP + GD3 + H+ | cytosol | 2.4.99.8 | ST8SIA1 | -
MAR00842 | GD3 + UDP-N-acetyl-D-galactosamine → GD2 + H+ + UDP | cytosol | 2.4.1.92 | B4GALNT1 | -
MAR00855 | CMP-N-acetylneuraminate + GD3 → CMP + GT3 + H+ | cytosol | 2.4.99.8, 2.4.99.- | ST8SIA5 or ST8SIA1 | -
MAR00856 | GT3 + UDP-N-acetyl-D-galactosamine → GT2 + H+ + UDP | cytosol | 2.4.1.92 | B4GALNT1 | -
MAR00857 | GT2 + UDP-galactose → GT1c + H+ + UDP | cytosol | 2.4.1.62 | B3GALT4 | -
MAR00858 | CMP-N-acetylneuraminate + GT1c → CMP + GQ1c + H+ | cytosol | - | ST6GALNAC2 | -
MAR00819 | GA1 + H2O → GA2 + galactose | cytosol | 3.2.1.23 | LCT and GLB1L and GLB1 and TMPPE | -
MAR00820 | CMP-N-acetylneuraminate + GA1 → CMP + GM1 + H+ | cytosol | 2.4.99.9 | ST3GAL5 | -

Genes: B4GALNT1, B3GALT4, ST3GAL1, ST3GAL4, ST3GAL2, LCT, GLB1L, GLB1, TMPPE, ST3GAL5, HEXB, HEXD, HEXA, ST8SIA5, ST6GALNAC5, ST6GALNAC4, ST6GALNAC6, ST6GALNAC3, NEU2, NEU3, NEU4, NEU1, ST8SIA1, ST6GALNAC2, GAL3ST1